One subsystem of AGORA2 Streptococcus pneumoniae GA43264, a genome-scale metabolic model of Streptococcus pneumoniae GA43264, version 2.01: 52 reactions and 20 genes.

1. CDP-glycerol polyglycerophosphate glycerophosphotransferase
   N-Acetyl-beta-D-mannosaminyl-1,4-N-acetyl-D- glucosaminyldiphosphoundecaprenol + 45 CDPglycerol <=> 45 CMP + 45 H+ + Prenol-45n teichoic acid  (cytosol)

2. D-alanine-polyphosphoribitol ligase
   45 D-alanine + 45 ATP + Prenol-45n teichoic acid => 45 AMP + 45 H2O + 45 Diphosphate + Prenol-45n teichoic acid-alanine substituted  (cytosol)
   Genes: CN16_RS13975 and CN16_RS13990 and CN16_RS13980 and CN16_RS13985

3. Teichoic acid D-alanine substituted export
   Peptidoglycan polymer (n-1 subunits) + Prenol-45n teichoic acid-alanine substituted <=> glycerol teichoic acid (n=45), linked, D-ala substituted + Undecaprenyl phosphate  (cytosol)

4. UDP-N-acetylglucosamine:undecaprenylphosphate N-acetylglucosamine -1-phosphate transferase, EC 2.7.8.33
   UDP-N-acetyl-alpha-D-glucosamine(2-) + Undecaprenyl phosphate => UMP + Undecaprenyl diphospho N-acetyl-glucosamine  (cytosol)

5. Minor teichoic acid synthesis (n=30)
   H2O + 30 UDP-N-acetyl-D-galactosamine(2-) + 30 UDPglucose <=> minor teichoic acid (acetylgalactosamine glucose phosphate, n=30) + 30 UDP + 30 UMP  (cytosol)

6. phospho-N-acetylmuramoyl-pentapeptide-transferase (gamma-glutamate), EC 2.7.8.13
   UDP-N-acetylmuramoyl-L-alanyl-gamma-D-glutamyl-L-lysyl-D-alanyl-D-alanine + Undecaprenyl phosphate => Undecaprenyl-diphospho-N-acetylmuramoyl-L-alanyl-gamma-D-glutamyl-L-lysyl-D-alanyl-D-alanine + UMP  (cytosol)
   Genes: CN16_RS04935

7. UDP-N-acetylglucosamine-N-acetylmuramyl-(pentapeptide)pyrophosphoryl-undecaprenol N-acetylglucosamine transferase, EC 2.4.1.227
   Undecaprenyl-diphospho-N-acetylmuramoyl-L-alanyl-gamma-D-glutamyl-L-lysyl-D-alanyl-D-alanine + UDP-N-acetyl-alpha-D-glucosamine(2-) => H+ + Undecaprenyl-diphospho-N-acetylmuramoyl-(N-acetylglucosamine)-L-alanyl-gamma-D-glutamyl-L-lysyl-D-alanyl-D-alanine + UDP  (cytosol)
   Genes: CN16_RS06500

8. glutamine synthetase (uaaGgla), EC 6.3.1.2
   ATP + Ammonium + Undecaprenyl-diphospho-N-acetylmuramoyl-(N-acetylglucosamine)-L-alanyl-gamma-D-glutamyl-L-lysyl-D-alanyl-D-alanine => ADP + H+ + phosphate + Undecaprenyl-diphospho-N-acetylmuramoyl-(N-acetylglucosamine)-L-alanyl-D-isoglutaminyl-L-lysyl-D-alanyl-D-alanine  (cytosol)
   Genes: CN16_RS05720

9. phospho-N-acetylmuramoyl-pentapeptide-transferase (meso-2,6-diaminopimelate), EC 2.7.8.13
   Undecaprenyl phosphate + UDP-N-acetylmuramoyl-L-alanyl-D-glutamyl-meso-2,6-diaminopimeloyl-D-alanyl-D-alanine => Undecaprenyl-diphospho-N-acetylmuramoyl-L-alanyl-D-glutamyl-meso-2,6-diaminopimeloyl-D-alanyl-D-alanine + UMP  (cytosol)
   Genes: CN16_RS04935

10. UDP-N-acetylglucosamine-N-acetylmuramyl-(pentapeptide)pyrophosphoryl-undecaprenol N-acetylglucosamine transferase, EC 2.4.1.227
   UDP-N-acetyl-alpha-D-glucosamine(2-) + Undecaprenyl-diphospho-N-acetylmuramoyl-L-alanyl-D-glutamyl-meso-2,6-diaminopimeloyl-D-alanyl-D-alanine => H+ + Undecaprenyl-diphospho-N-acetylmuramoyl-(N-acetylglucosamine)-L-ala-D-glu-meso-2,6-diaminopimeloyl-D-ala-D-ala + UDP  (cytosol)
   Genes: CN16_RS06500

11. glutamine synthetase (uaagmda), EC 6.3.1.2
   ATP + Ammonium + Undecaprenyl-diphospho-N-acetylmuramoyl-(N-acetylglucosamine)-L-ala-D-glu-meso-2,6-diaminopimeloyl-D-ala-D-ala => ADP + H+ + phosphate + Undecaprenyl-diphospho-N-acetylmuramoyl-(N-acetylglucosamine)-L-alanyl-D-glutaminyl-meso-2,6-diaminopimeloyl-D-alanyl-D-alanine  (cytosol)
   Genes: CN16_RS05720

12. Peptidoglycan subunit synthesis
   Peptidoglycan polymer (n-1 subunits) + H+ + Undecaprenyl-diphospho-N-acetylmuramoyl-(N-acetylglucosamine)-L-ala-D-glu-meso-2,6-diaminopimeloyl-D-ala-D-ala => Peptidoglycan polymer (n subunits) + CO2 + Undecaprenyl diphosphate  (cytosol)
   Genes: CN16_RS13585 or CN16_RS13060 or CN16_RS05070

13. undecaprenyl-diphosphatase, EC 3.6.1.27
   H2O + Undecaprenyl diphosphate => H+ + phosphate + Undecaprenyl phosphate  (cytosol)

14. Teichoic acid glucose substituted export
   Peptidoglycan polymer (n-1 subunits) + Prenol-45n teichoic acid-glucose substituted <=> glycerol teichoic acid (n=45), linked, glucose substituted + Undecaprenyl phosphate  (cytosol)

15. Teichoic acid unsubstituted export
   Peptidoglycan polymer (n-1 subunits) + Prenol-45n teichoic acid <=> glycerol teichoic acid (n=45), linked, unsubstituted + Undecaprenyl phosphate  (cytosol)

16. Polyglycerol-phosphate alpha-glucosyltransferase
   Prenol-45n teichoic acid + 45 UDPglucose <=> 45 H+ + Prenol-45n teichoic acid-glucose substituted + 45 UDP  (cytosol)

17. glucosamine-1-phosphate N-acetyltransferase, EC 2.3.1.157
   Acetyl-CoA + D-Glucosamine 1-phosphate => N-Acetyl-D-glucosamine 1-phosphate + CoA + H+  (cytosol)
   Genes: 760817.3.1017_5_4.peg

18. glutamine synthetase (uaaAgld), EC 6.3.1.2
   ATP + Ammonium + Undecaprenyl-diphospho-N-acetylmuramoyl-(N-acetylglucosamine)-L-alanyl-D-glutamyl-L-lysyl-D-alanyl-D-alanine => ADP + H+ + phosphate + Undecaprenyl-diphospho-N-acetylmuramoyl-(N-acetylglucosamine)-L-alanyl-D-glutaminyl-L-lysyl-D-alanyl-D-alanine  (cytosol)
   Genes: CN16_RS05720

19. Hexadecanoyl(palmitoyl)-glycerol-3-phosphate O-acyltransferase
   Glycerol 3-phosphate + fa6coa,Iso-C16:0 CoA Isohexadecanoyl-CoA <=> 1-hexadecanoyl-sn-glycerol 3-phosphate + CoA  (cytosol)
   Genes: CN16_RS03465 and CN16_RS07280

20. isoheptadecanoyl-UDP-glucosyltransferase (monoglucosyl)
   1,2-Diisoheptadecanoyl-sn-glycerol + UDPglucose <=> H+ + Monoglucosyl-1,2 diisoheptadecanoylglycerol + UDP  (cytosol)

21. isoheptadecanoyl-UDP-glucosyltransferase (diglucosyl)
   Monoglucosyl-1,2 diisoheptadecanoylglycerol + UDPglucose <=> Diglucosyl-1,2 diisoheptadecanoylglycerol + H+ + UDP  (cytosol)

22. isoheptadecanoyl-lipoteichoic acid synthesis (n=24), linked, unsubstituted, EC 2.7.8.12
   24 CDPglycerol + Diglucosyl-1,2 diisoheptadecanoylglycerol <=> 24 CMP + 24 H+ + Isoheptadecanoyllipoteichoic acid (n=24), linked, unsubstituted  (cytosol)

23. Isoheptadecanoyl-lipoteichoic acid synthesis n=24 linked glucose substituted
   Isoheptadecanoyllipoteichoic acid (n=24), linked, unsubstituted + 24 UDPglucose <=> 24 H+ + Isoheptadecanoyllipoteichoic acid (n=24), linked, glucose substituted + 24 UDP  (cytosol)

24. Isoheptadecanoyl-lipoteichoic acid synthesis n=24 unlinked D-alanine substituted
   24 D-alanine + 24 ATP + Isoheptadecanoyllipoteichoic acid (n=24), linked, unsubstituted => 24 AMP + 24 H2O + Isoheptadecanoyllipoteichoic acid (n=24), linked, D-alanine substituted + 24 Diphosphate  (cytosol)
   Genes: CN16_RS13975

25. isoheptadecanoyl-lipoteichoic acid synthesis (n=24), linked, N-acetylglucosamine substituted, EC 2.7.8.-
   Isoheptadecanoyllipoteichoic acid (n=24), linked, unsubstituted + 24 UDP-N-acetyl-alpha-D-glucosamine(2-) <=> 24 H+ + Isoheptadecanoyllipoteichoic acid (n=24), linked, N-acetyl-D-glucosamine + 24 UDP  (cytosol)

26. phosphoglucosamine mutase, EC 5.4.2.10
   D-Glucosamine 1-phosphate <=> D-Glucosamine 6-phosphate  (cytosol)
   Genes: 760817.3.1565_3.peg

27. Stearoyl-glycerol-3-phosphate O-acyltransferase
   Glycerol 3-phosphate + Stearoyl-CoA (n-C18:0CoA) => 1-octadecanoyl-sn-glycerol 3-phosphate + CoA  (cytosol)
   Genes: CN16_RS07280 and CN16_RS03465

28. Stearoyl-UDP-glucosyltransferase monoglucosyl
   1,2-Diacyl-sn-glycerol (dioctadecanoyl, n-C18:0) + UDPglucose => H+ + Monoglucosyl-1,2 distearoylglycerol + UDP  (cytosol)

29. Stearoyl-UDP-glucosyltransferase diglucosyl
   Monoglucosyl-1,2 distearoylglycerol + UDPglucose => Diglucosyl-1,2 distearoylglycerol + H+ + UDP  (cytosol)

30. stearoyl-lipoteichoic acid synthesis (n=24), linked, unsubstituted, EC 2.7.8.12
   24 CDPglycerol + Diglucosyl-1,2 distearoylglycerol <=> 24 CMP + 24 H+ + Stearoyllipoteichoic acid (n=24), linked, unsubstituted  (cytosol)

31. Stearoyl-lipoteichoic acsd synthesis n=24 linked glucose substituted
   Stearoyllipoteichoic acid (n=24), linked, unsubstituted + 24 UDPglucose <=> 24 H+ + Stearoyllipoteichoic acid (n=24), linked, glucose substituted + 24 UDP  (cytosol)

32. Stearoyl-lipoteichoic acid synthesis n=24 unlinked D-alanine substituted
   24 D-alanine + 24 ATP + Stearoyllipoteichoic acid (n=24), linked, unsubstituted => 24 AMP + 24 H2O + 24 Diphosphate + Stearoyllipoteichoic acid (n=24), linked, D-alanine substituted  (cytosol)
   Genes: CN16_RS13975

33. stearoyl-lipoteichoic acid synthesis (n=24), linked, N-acetylglucosamine substituted, EC 2.7.8.-
   Stearoyllipoteichoic acid (n=24), linked, unsubstituted + 24 UDP-N-acetyl-alpha-D-glucosamine(2-) <=> 24 H+ + Stearoyllipoteichoic acid (n=24), linked, N-acetyl-D-glucosamine + 24 UDP  (cytosol)

34. Tetradecanoyl-CoA(myristoyl)-glycerol-3-phosphate O-acyltransferase
   Glycerol 3-phosphate + Tetradecanoyl-CoA (n-C14:0CoA) <=> 1-tetradecanoyl-sn-glycerol 3-phosphate + CoA  (cytosol)
   Genes: CN16_RS07280 and CN16_RS03465

35. DTDP-4-Dehydrorhamnose 3, 5-Epimerase, EC 5.1.3.13
   dTDP-4-dehydro-6-deoxy-alpha-D-glucose(2-) => dTDP-4-dehydro-6-deoxy-L-mannose(2-)  (cytosol)
   Genes: CN16_RS05030

36. anteisoheptadecanoyl-lipoteichoic acid synthesis (n=24), linked, unsubstituted, EC 2.7.8.12
   24 CDPglycerol + Diglucosyl-1,2 dianteisoheptadecanoylglycerol <=> Anteisoheptadecanoyllipoteichoic acid (n=24), linked, unsubstituted + 24 CMP + 24 H+  (cytosol)

37. Anteisoheptadecanoyl-lipoteichoic acid synthesis n=24 linked glucose substituted
   Anteisoheptadecanoyllipoteichoic acid (n=24), linked, unsubstituted + 24 UDPglucose <=> Anteisoheptadecanoyllipoteichoic acid (n=24), linked, glucose substituted + 24 H+ + 24 UDP  (cytosol)

38. Anteisoheptadecanoyl-lipoteichoic acid synthesis n=24 unlinked D-alanine substituted
   Anteisoheptadecanoyllipoteichoic acid (n=24), linked, unsubstituted + 24 D-alanine + 24 ATP => Anteisoheptadecanoyllipoteichoic acid (n=24), linked, D-alanine substituted + 24 AMP + 24 H2O + 24 Diphosphate  (cytosol)
   Genes: CN16_RS13975

39. anteisoheptadecanoyl-lipoteichoic acid synthesis (n=24), linked, N-acetylglucosamine substituted, EC 2.7.8.-
   Anteisoheptadecanoyllipoteichoic acid (n=24), linked, unsubstituted + 24 UDP-N-acetyl-alpha-D-glucosamine(2-) <=> Anteisoheptadecanoyllipoteichoic acid (n=24), linked, N-acetyl-D-glucosamine + 24 H+ + 24 UDP  (cytosol)

40. Myristoyl-lipoteichoic acid synthesis n=24 unlinked D-alanine substituted
   24 D-alanine + 24 ATP + Myristoyllipoteichoic acid (n=24), linked, unsubstituted => 24 AMP + 24 H2O + Myristoyllipoteichoic acid (n=24), linked, D-alanine substituted + 24 Diphosphate  (cytosol)
   Genes: CN16_RS13975

41. Palmitoyl-lipoteichoic acid synthesis n=24 unlinked D-alanine substituted
   24 D-alanine + 24 ATP + Palmitoyllipoteichoic acid (n=24), linked, unsubstituted => 24 AMP + 24 H2O + Palmitoyllipoteichoic acid (n=24), linked, D-alanine substituted + 24 Diphosphate  (cytosol)
   Genes: CN16_RS13975

42. Anteisopentadecanoyl-lipoteichoic acid synthesis n=24 unlinked D-alanine substituted
   Anteisopentadecanoyllipoteichoic acid (n=24), linked, unsubstituted + 24 D-alanine + 24 ATP => Anteisopentadecanoyllipoteichoic acid (n=24), linked, D-alanine substituted + 24 AMP + 24 H2O + 24 Diphosphate  (cytosol)
   Genes: CN16_RS13975

43. Isotetradecanoyl-lipoteichoic acid synthesis n=24 unlinked D-alanine substituted
   24 D-alanine + 24 ATP + Isotetradecanoyllipoteichoic acid (n=24), linked, unsubstituted => 24 AMP + 24 H2O + Isotetradecanoyllipoteichoic acid (n=24), linked, D-alanine substituted + 24 Diphosphate  (cytosol)
   Genes: CN16_RS13975

44. Isopentadecanoyl-lipoteichoic acid synthesis n=24 unlinked D-alanine substituted
   24 D-alanine + 24 ATP + Isopentadecanoyllipoteichoic acid (n=24), linked, unsubstituted => 24 AMP + 24 H2O + Isopentadecanoyllipoteichoic acid (n=24), linked, D-alanine substituted + 24 Diphosphate  (cytosol)
   Genes: CN16_RS13975

45. Isohexadecanoyl-lipoteichoic acid synthesis n=24 unlinked D-alanine substituted
   24 D-alanine + 24 ATP + Isohexadecanoyllipoteichoic acid (n=24), linked, unsubstituted => 24 AMP + 24 H2O + Isohexadecanoyllipoteichoic acid (n=24), linked, D-alanine substituted + 24 Diphosphate  (cytosol)
   Genes: CN16_RS13975

46. UDP-N-acetylenolpyruvoylglucosamine reductase, EC 1.1.1.158
   H+ + NADPH + UDP-N-acetyl-3-O-(1-carboxyvinyl)-D-glucosamine => NADP+ + UDP-N-acetylmuramate  (cytosol)
   Genes: CN16_RS10125

47. UDP-N-acetylmuramoyl-L-alanine synthetase, EC 6.3.2.8
   L-alanine + ATP + UDP-N-acetylmuramate => ADP + H+ + phosphate + UDP-N-acetylmuramoyl-L-alanine  (cytosol)
   Genes: CN16_RS10670

48. UDP-N-acetylmuramoyl-L-alanyl-D-glutamate synthetase, EC 6.3.2.9
   ATP + D-Glutamate + UDP-N-acetylmuramoyl-L-alanine => ADP + H+ + phosphate + UDP-N-acetylmuramoyl-L-alanyl-D-glutamate  (cytosol)
   Genes: CN16_RS06495

49. UDP-N-acetylmuramoyl-L-alanyl-D-glutamyl-meso-2,6-diaminopimelate synthetase, EC 6.3.2.13
   meso-2,6-Diaminoheptanedioate + ATP + UDP-N-acetylmuramoyl-L-alanyl-D-glutamate => ADP + H+ + phosphate + UDP-N-acetylmuramoyl-L-alanyl-D-gamma-glutamyl-meso-2,6-diaminopimelate  (cytosol)

50. UDP-N-acetylmuramoyl-L-alanyl-D-glutamyl-meso-2,6-diaminopimeloyl-D-alanyl-D-alanine synthetase, EC 6.3.2.15
   D-Alanyl-D-alanine + ATP + UDP-N-acetylmuramoyl-L-alanyl-D-gamma-glutamyl-meso-2,6-diaminopimelate => ADP + H+ + phosphate + UDP-N-acetylmuramoyl-L-alanyl-D-glutamyl-meso-2,6-diaminopimeloyl-D-alanyl-D-alanine  (cytosol)

51. Undecaprenyl diphosphate synthase, EC 2.5.1.31
   Farnesyl diphosphate + 8 Isopentenyl diphosphate => 8 Diphosphate + Undecaprenyl diphosphate  (cytosol)
   Genes: CN16_RS04580

52. URFGTT, EC 2.1.1.-
   2-Octaprenyl-6-methoxy-1,4-benzoquinone + S-Adenosyl-L-methionine => 2-Octaprenyl-3-methyl-6-methoxy-1,4-benzoquinone + S-Adenosyl-L-homocysteine + H+  (cytosol)
   Genes: 760817.3.1582_13.peg

Genes: CN16_RS13975, CN16_RS13990, CN16_RS13980, CN16_RS13985, 760817.3.1017_5_4.peg, CN16_RS05720, CN16_RS03465, CN16_RS07280, CN16_RS04935, CN16_RS13585, CN16_RS13060, CN16_RS05070, 760817.3.1565_3.peg, CN16_RS05030, CN16_RS06500, CN16_RS06495, CN16_RS10670, CN16_RS10125, CN16_RS04580, 760817.3.1582_13.peg

Subsystem: Cell wall biosynthesis